A KEGG organism pathway
Organism: Geobacter sp. FeAm09 (Prokaryotes > Bacteria > Thermodesulfobacteriota > Geobacter)
Derived from the reference map by orthology, which does not show that the pathway is active here.

Reactions
* Succinate semialdehyde => Succinate. Succinate semialdehyde + NAD+ + H2O <=> Succinate + NADH + H+ (R00713, EC 1.2.1.16). Catalysed by succinate-semialdehyde dehydrogenase / glutarate-semialdehyde dehydrogenase: gabD (FO488_12025).
* Succinate semialdehyde => Succinate. Succinate semialdehyde + NADP+ + H2O <=> Succinate + NADPH + H+ (R00714, EC 1.2.1.16, 1.2.1.79). Catalysed by succinate-semialdehyde dehydrogenase / glutarate-semialdehyde dehydrogenase: gabD.
* L-Glutamate <=> Ammonia + 2-Oxoglutarate. L-Glutamate + NADP+ + H2O <=> 2-Oxoglutarate + Ammonia + NADPH + H+ (R00248, EC 1.4.1.13, 1.4.1.4). Catalysed by glutamate dehydrogenase (NADP+): FO488_16895; glutamate synthase (NADPH) small chain: gltA (FO488_14695), FO488_16425.
* L-Glutamine + 2-Oxoglutarate => L-Glutamate. 2 L-Glutamate + NADP+ <=> L-Glutamine + 2-Oxoglutarate + NADPH + H+ (R00114, EC 1.4.1.13). Catalysed by glutamate synthase (NADPH) small chain: gltA, FO488_16425.
* L-Glutamate => L-Glutamine. ATP + L-Glutamate + Ammonia <=> ADP + Orthophosphate + L-Glutamine (R00253, EC 6.3.1.2). Catalysed by glutamine synthetase: glnA (FO488_09365).
* L-Glutamine => Ammonia + L-Glutamate. L-Glutamine + H2O <=> L-Glutamate + Ammonia (R00256, EC 3.5.1.2, 6.3.5.5). Catalysed by carbamoyl-phosphate synthase large subunit: carB (FO488_09250); carbamoyl-phosphate synthase small subunit: carA (FO488_09270); phosphoribosylformylglycinamidine synthase subunit PurQ / glutaminase: FO488_10595.
* L-Glutamine => Carbamoyl phosphate. 2 ATP + L-Glutamine + HCO3- + H2O <=> 2 ADP + Orthophosphate + L-Glutamate + Carbamoyl phosphate (R00575, EC 6.3.5.5). Catalysed by carbamoyl-phosphate synthase large subunit: carB; carbamoyl-phosphate synthase small subunit: carA.
* L-Glutamine => D-Glucosamine 6-phosphate. L-Glutamine + D-Fructose 6-phosphate <=> L-Glutamate + D-Glucosamine 6-phosphate (R00768, EC 2.6.1.16). Catalysed by glutamine---fructose-6-phosphate transaminase (isomerizing): glmS (FO488_02235).
* L-Glutamine => 5-Phosphoribosylamine. 5-Phosphoribosylamine + Diphosphate + L-Glutamate <=> L-Glutamine + 5-Phospho-alpha-D-ribose 1-diphosphate + H2O (R01072, EC 2.4.2.14). Catalysed by amidophosphoribosyltransferase: FO488_10590.
* (S)-1-Pyrroline-5-carboxylate <=> L-Glutamate. (S)-1-Pyrroline-5-carboxylate + NAD+ + 2 H2O <=> L-Glutamate + NADH + H+ (R00707, EC 1.2.1.88). Catalysed by RHH-type transcriptional regulator, proline utilization regulon repressor / proline dehydrogenase / delta 1-pyrroline-5-carboxylate dehydrogenase: pruA (FO488_17000).
* (S)-1-Pyrroline-5-carboxylate <=> L-Glutamate. (S)-1-Pyrroline-5-carboxylate + NADP+ + 2 H2O <=> L-Glutamate + NADPH + H+ (R00708, EC 1.2.1.88). Catalysed by RHH-type transcriptional regulator, proline utilization regulon repressor / proline dehydrogenase / delta 1-pyrroline-5-carboxylate dehydrogenase: pruA.
* L-Aspartate <=> Oxaloacetate. L-Aspartate + 2-Oxoglutarate <=> Oxaloacetate + L-Glutamate (R00355, EC 2.6.1.1). Catalysed by aspartate aminotransferase: FO488_07595.
* L-Aspartate => Oxaloacetate. L-Aspartate + H2O + Oxygen <=> Oxaloacetate + Ammonia + Hydrogen peroxide (R00357, EC 1.4.3.16). Catalysed by L-aspartate oxidase: nadB (FO488_08860).
* L-Aspartate => Fumarate. L-Aspartate <=> Fumarate + Ammonia (R00490, EC 4.3.1.1). Catalysed by aspartate ammonia-lyase: FO488_17705.
* L-Aspartate => N6-(1,2-Dicarboxyethyl)-AMP. GTP + IMP + L-Aspartate <=> GDP + Orthophosphate + N6-(1,2-Dicarboxyethyl)-AMP (R01135, EC 6.3.4.4). Catalysed by adenylosuccinate synthase: FO488_16520.
* N6-(1,2-Dicarboxyethyl)-AMP => Fumarate. N6-(1,2-Dicarboxyethyl)-AMP <=> Fumarate + AMP (R01083, EC 4.3.2.2). Catalysed by adenylosuccinate lyase: FO488_10610.
* L-Aspartate => N-Carbamoyl-L-aspartate. Carbamoyl phosphate + L-Aspartate <=> Orthophosphate + N-Carbamoyl-L-aspartate (R01397, EC 2.1.3.2). Catalysed by aspartate carbamoyltransferase catalytic subunit: FO488_09285.
* L-Aspartate => N-(L-Arginino)succinate. ATP + L-Citrulline + L-Aspartate <=> AMP + Diphosphate + N-(L-Arginino)succinate (R01954, EC 6.3.4.5). Catalysed by argininosuccinate synthase: FO488_15630.
* N-(L-Arginino)succinate => Fumarate. N-(L-Arginino)succinate <=> Fumarate + L-Arginine (R01086, EC 4.3.2.1). Catalysed by argininosuccinate lyase: argH (FO488_15615).

Name of this pathway: Alanine, aspartate and glutamate metabolism - Geobacter sp. FeAm09
KEGG pathway gef00250
Class: Metabolism > Amino acid metabolism
